AGORA2 Bacteroides sp 3 1 23: Glycine, serine, alanine, and threonine metabolism
Organism: Bacteroides sp 3 1 23
21 reactions and 23 genes.

reaction | equation | compartment | EC | gene rule | PMID
ASPKi: aspartate kinase, irreversible | L-aspartate + ATP → 4-Phospho-L-aspartate + ADP | cytosol | - | 457390.3.1247.peg or 457390.3.3083.peg or 457390.3.3187.peg | -
ASAD: aspartate-semialdehyde dehydrogenase | L-Aspartate 4-semialdehyde + Nicotinamide adenine dinucleotide phosphate + hydrogenphosphate ⇌ 4-Phospho-L-aspartate + proton + Nicotinamide adenine dinucleotide phosphate - reduced | cytosol | 1.2.1.11 | 457390.3.2807_2.peg | -
CHOLSH: Choline sulfate sulfohydrolase | Choline sulfate + Water → Choline + proton + sulfate | cytosol | 3.1.6.6 | 457390.3.peg.2492 or 457390.3.peg.2979 | -
GLYD: glycerate dehydrogenase | proton + 3-hydroxypyruvate + Nicotinamide adenine dinucleotide - reduced ⇌ D-glycerate + Nicotinamide adenine dinucleotide | cytosol | 1.1.1.29 | 457390.3.peg.2407 | -
GLYDy: Glycerate dehydrogenase (NADP) | proton + 3-hydroxypyruvate + Nicotinamide adenine dinucleotide phosphate - reduced ⇌ D-glycerate + Nicotinamide adenine dinucleotide phosphate | cytosol | 1.1.1.79, 1.1.1.81 | 457390.3.peg.2407 | -
HSDx: homoserine dehydrogenase (NADH) | L-homoserine + Nicotinamide adenine dinucleotide ⇌ L-Aspartate 4-semialdehyde + proton + Nicotinamide adenine dinucleotide - reduced | cytosol | 1.1.1.3 | 457390.3.3187_1.peg | -
HSDy: homoserine dehydrogenase (NADPH) | L-homoserine + Nicotinamide adenine dinucleotide phosphate ⇌ L-Aspartate 4-semialdehyde + proton + Nicotinamide adenine dinucleotide phosphate - reduced | cytosol | 1.1.1.3 | 457390.3.3187.peg | -
HSK: homoserine kinase | ATP + L-homoserine → ADP + proton + O-phosphonato-L-homoserine(2-) | cytosol | 2.7.1.39 | 457390.3.3188_7.peg | -
THRS: Threonine Synthase | Water + O-phosphonato-L-homoserine(2-) → hydrogenphosphate + L-threonine | cytosol | 4.2.3.1 | 457390.3.3189.peg | -
THRAi: Threonine aldolase | L-threonine → Acetaldehyde + Glycine | cytosol | - | 457390.3.4929.peg | -
GCCa: glycine-cleavage complex | Glycine + proton + Lipoylprotein → S-Aminomethyldihydrolipoylprotein + Carbon dioxide | cytosol | 1.4.4.2 | 457390.3.peg.2349 | -
GCCb: glycine cleavage complex | S-Aminomethyldihydrolipoylprotein + 5,6,7,8-Tetrahydrofolate → Dihydrolipolprotein + 5,10-Methylenetetrahydrofolate + Ammonium | cytosol | 2.1.2.10 | 457390.3.peg.3048 and 457390.3.peg.3820 | -
GCCc: glycine-cleavage complex | Dihydrolipolprotein + Nicotinamide adenine dinucleotide → proton + Lipoylprotein + Nicotinamide adenine dinucleotide - reduced | cytosol | 1.8.1.4 | 457390.3.peg.2076 or (457390.3.peg.2349 and 457390.3.peg.3048) or 457390.3.peg.3048 | -
GHMT2r: Glycine Hydroxymethyltransferase, Reversible | L-serine + 5,6,7,8-Tetrahydrofolate ⇌ Glycine + Water + 5,10-Methylenetetrahydrofolate | cytosol | 2.1.2.1 | 457390.3.522.peg | -
GLYAT: glycine C-acetyltransferase | Acetyl-CoA + Glycine ⇌ L-2-amino-3-oxobutanoic acid + Coenzyme A | cytosol | 2.3.1.29 | 457390.3.1240_4.peg or 457390.3.212_5.peg | -
AOBUTDs: L-2-amino-3-oxobutanoate decarboxylation (spontaneous) | L-2-amino-3-oxobutanoic acid + proton → ammonioacetone + Carbon dioxide | cytosol | 1.1.1.381 | - | -
THRD: L-threonine dehydrogenase | Nicotinamide adenine dinucleotide + L-threonine → L-2-amino-3-oxobutanoic acid + proton + Nicotinamide adenine dinucleotide - reduced | cytosol | 1.1.1.103 | 457390.3.1239.peg | -
THRD_L: L-Threonine Deaminase | L-threonine → 2-Oxobutanoate + Ammonium | cytosol | 4.3.1.19 | - | -
PGCDr: 3-Phospho-D-glycerateNAD+ 2-oxidoreductase | 3-Phospho-D-glycerate + Nicotinamide adenine dinucleotide ⇌ 3-phosphonatooxypyruvate(3-) + proton + Nicotinamide adenine dinucleotide - reduced | cytosol | 1.1.1.95 | 457390.3.2286.peg or 457390.3.2343.peg | -
PSERT: Phosphoserine Transaminase | 3-phosphonatooxypyruvate(3-) + L-glutamate → 2-Oxoglutarate + O-Phospho-L-serine | cytosol | 2.6.1.52 | 457390.3.2342_2.peg | -
PSP_L: Phosphoserine Phosphatase (L-Serine) | Water + O-Phospho-L-serine → hydrogenphosphate + L-serine | cytosol | 3.1.3.3 | 457390.3.277_4.peg | -